Pathway: Metabolic pathways - Deinococcus deserti (part 6 of 8)
KEGG pathway ddr01100
Organism: Deinococcus deserti (Prokaryotes > Bacteria > Deinococcota > Deinococcus)
Derived from the reference map by orthology, which does not show that the pathway is active here.

## Further reactions
Retinol <=> Retinal. Retinol + NAD+ <=> Retinal + NADH + H+ (R02124, EC 1.1.1.1). Catalysed by alcohol dehydrogenase: adh (Deide_03550).
CoA <=> Acyl-carrier protein. CoA + Apo-[acyl-carrier protein] <=> Adenosine 3',5'-bisphosphate + Acyl-carrier protein (R01625, EC 2.7.8.7). Catalysed by holo-[acyl-carrier protein] synthase: Deide_04450.
Hexadecanoyl-[acp] <=> Hexadecenoyl-[acyl-carrier protein]. Hexadecanoyl-[acp] + 2 Reduced ferredoxin + Oxygen + 2 H+ <=> Hexadecenoyl-[acyl-carrier protein] + 2 Oxidized ferredoxin + 2 H2O (R08161, EC 1.14.19.2). Catalysed by acyl-[acyl-carrier protein] desaturase: Deide_02410.
Acetoacetyl-CoA <=> Acetoacetate. Succinyl-CoA + Acetoacetate <=> Succinate + Acetoacetyl-CoA (R00410, EC 2.8.3.5). Catalysed by 3-oxoacid CoA-transferase: Deide_17100, Deide_1p01290; 3-oxoacid CoA-transferase subunit A: Deide_14840; 3-oxoacid CoA-transferase subunit B: Deide_14850.
Acetoacetyl-CoA <=> (S)-3-Hydroxybutanoyl-CoA. (S)-3-Hydroxybutanoyl-CoA + NADP+ <=> Acetoacetyl-CoA + NADPH + H+ (R01976, EC 1.1.1.157). Catalysed by 3-hydroxybutyryl-CoA dehydrogenase: Deide_01590.
3-Oxopropanoate <=> beta-Alanine. beta-Alanine + 2-Oxoglutarate <=> 3-Oxopropanoate + L-Glutamate (R00908, EC 2.6.1.19). Catalysed by 4-aminobutyrate aminotransferase: Deide_09040.
Propanoyl-CoA <=> Propanoyl phosphate. Propanoyl-CoA + Orthophosphate <=> Propanoyl phosphate + CoA (R00921, EC 2.3.1.8). Catalysed by phosphate acetyltransferase: Deide_23230.
Propanoyl-CoA <=> 2-Methylacetoacetyl-CoA. Propanoyl-CoA + Acetyl-CoA <=> CoA + 2-Methylacetoacetyl-CoA (R00927, EC 2.3.1.16). Catalysed by acetyl-CoA acyltransferase: Deide_03560, Deide_09670, Deide_17240.
Propanoyl-CoA <=> Enzyme N6-(S-propyldihydrolipoyl)lysine. Propanoyl-CoA + Enzyme N6-(dihydrolipoyl)lysine <=> CoA + Enzyme N6-(S-propyldihydrolipoyl)lysine (R10998, EC 2.3.1.168). Catalysed by 2-oxoisovalerate dehydrogenase E2 component (dihydrolipoyl transacylase): Deide_23470.
L-Glutamate <=> L-Glutamine. L-Glutamine + H2O <=> L-Glutamate + Ammonia (R00256, EC 3.5.1.2, 6.3.5.5). Catalysed by carbamoyl-phosphate synthase large subunit: carB; carbamoyl-phosphate synthase small subunit: Deide_00810; phosphoribosylformylglycinamidine synthase subunit PurQ / glutaminase: purQ.
L-Glutamate <=> D-Glutamate (R00260, EC 5.1.1.3). Catalysed by glutamate racemase: murI (Deide_22090).
2-Oxoglutarate <=> L-Glutamate. 2 L-Glutamate + NADP+ <=> L-Glutamine + 2-Oxoglutarate + NADPH + H+ (R00114, EC 1.4.1.13). Catalysed by glutamate synthase (NADPH) large chain: Deide_20950; glutamate synthase (NADPH) small chain: Deide_20940.
L-Glutamate <=> (S)-1-Pyrroline-5-carboxylate. (S)-1-Pyrroline-5-carboxylate + NAD+ + 2 H2O <=> L-Glutamate + NADH + H+ (R00707, EC 1.2.1.88). Catalysed by 1-pyrroline-5-carboxylate dehydrogenase: Deide_13670, Deide_13850.
2-Oxoglutarate <=> L-Glutamate. L-Glutamate + NAD+ + H2O <=> 2-Oxoglutarate + Ammonia + NADH + H+ (R00243, EC 1.4.1.3). Catalysed by glutamate dehydrogenase (NAD(P)+): gdhA.
(4R)-4-Hydroxy-2-oxoglutarate <=> L-erythro-4-Hydroxyglutamate. L-erythro-4-Hydroxyglutamate + 2-Oxoglutarate <=> (4R)-4-Hydroxy-2-oxoglutarate + L-Glutamate (R05052, EC 2.6.1.1). Catalysed by aspartate aminotransferase: Deide_14530.
L-erythro-4-Hydroxyglutamate <=> L-1-Pyrroline-3-hydroxy-5-carboxylate. L-1-Pyrroline-3-hydroxy-5-carboxylate + NAD+ + 2 H2O <=> L-erythro-4-Hydroxyglutamate + NADH + H+ (R04444, EC 1.2.1.88). Catalysed by 1-pyrroline-5-carboxylate dehydrogenase: Deide_13670, Deide_13850.
L-erythro-4-Hydroxyglutamate <=> L-1-Pyrroline-3-hydroxy-5-carboxylate. L-1-Pyrroline-3-hydroxy-5-carboxylate + NADP+ + 2 H2O <=> L-erythro-4-Hydroxyglutamate + NADPH + H+ (R04445, EC 1.2.1.88). Catalysed by 1-pyrroline-5-carboxylate dehydrogenase: Deide_13670, Deide_13850.
L-erythro-4-Hydroxyglutamate <=> L-4-Hydroxyglutamate semialdehyde. L-erythro-4-Hydroxyglutamate + NADH + H+ <=> L-4-Hydroxyglutamate semialdehyde + NAD+ + H2O (R05051, EC 1.2.1.88). Catalysed by 1-pyrroline-5-carboxylate dehydrogenase: Deide_13670, Deide_13850.
Glyoxylate <=> Glycolate. Glycolate + Acceptor <=> Glyoxylate + Reduced acceptor (R00476, EC 1.1.99.14). Catalysed by glycolate dehydrogenase FAD-linked subunit: Deide_14050; glycolate dehydrogenase iron-sulfur subunit: Deide_14060.
L-Serine + Glyoxylate <=> Glycine + Hydroxypyruvate. L-Serine + Pyruvate <=> Hydroxypyruvate + L-Alanine (R00585, EC 2.6.1.51). Catalysed by alanine-glyoxylate transaminase / serine-glyoxylate transaminase / serine-pyruvate transaminase: Deide_11530.
Pyridoxine <=> Pyridoxine phosphate. ATP + Pyridoxine <=> ADP + Pyridoxine phosphate (R01909, EC 2.7.1.35). Catalysed by pyridoxine kinase: pdxY (Deide_01840).
Glycine <=> L-2-Amino-3-oxobutanoic acid. Acetyl-CoA + Glycine <=> CoA + L-2-Amino-3-oxobutanoic acid (R00371, EC 2.3.1.29). Catalysed by glycine C-acetyltransferase: Deide_22740.
Glycine <=> L-Threonine. L-Threonine <=> Glycine + Acetaldehyde (R00751, EC 4.1.2.48). Catalysed by threonine aldolase: Deide_09290.
L-Threonine <=> L-2-Amino-3-oxobutanoic acid. L-Threonine + NAD+ <=> L-2-Amino-3-oxobutanoic acid + NADH + H+ (R01465, EC 1.1.1.103). Catalysed by threonine 3-dehydrogenase: tdh (Deide_07570).
alpha-Aminopropiononitrile <=> Alanine. alpha-Aminopropiononitrile + 2 H2O <=> Alanine + Ammonia (R03542, EC 3.5.5.1). Catalysed by nitrilase: Deide_2p01420.
gamma-Amino-gamma-cyanobutanoate <=> Glutamate. gamma-Amino-gamma-cyanobutanoate + 2 H2O <=> Glutamate + Ammonia (R01887, EC 3.5.5.1). Catalysed by nitrilase: Deide_2p01420.
L-Aspartate <=> D-Aspartate (R00491, EC 5.1.1.13). Catalysed by aspartate racemase: Deide_3p00370.
Acetate <=> Acetyl adenylate. ATP + Acetate <=> Diphosphate + Acetyl adenylate (R00316, EC 6.2.1.1). Catalysed by acetyl-CoA synthetase: acsA.
Acetyl adenylate <=> Acetyl-CoA. Acetyl adenylate + CoA <=> AMP + Acetyl-CoA (R00236, EC 6.2.1.1). Catalysed by acetyl-CoA synthetase: acsA.
Acetaldehyde <=> Acetate. Acetaldehyde + NAD+ + H2O <=> Acetate + NADH + H+ (R00710, EC 1.2.1.3). Catalysed by aldehyde dehydrogenase (NAD+): Deide_21140, Deide_2p00500.
alpha-D-Ribose 1,2-cyclic phosphate 5-phosphate <=> D-Ribose 1,5-bisphosphate. alpha-D-Ribose 1,2-cyclic phosphate 5-phosphate + H2O <=> D-Ribose 1,5-bisphosphate (R10205, EC 3.1.4.55). Catalysed by phosphoribosyl 1,2-cyclic phosphate phosphodiesterase: Deide_14130.
Pyruvate <=> (R)-Lactate. (R)-Lactate + 2 Ferricytochrome c <=> Pyruvate + 2 Ferrocytochrome c + 2 H+ (R00197, EC 1.1.2.4). Catalysed by D-lactate dehydrogenase (cytochrome): Deide_15590.
Acetyl phosphate <=> Acetate. Acetyl phosphate + H2O <=> Acetate + Orthophosphate (R00317, EC 3.6.1.7). Catalysed by acylphosphatase: Deide_16093.
Pyruvate <=> Acetyl-CoA. Pyruvate + CoA + NAD+ <=> Acetyl-CoA + CO2 + NADH + H+ (R00209, EC 1.2.1.104). Catalysed by pyruvate dehydrogenase E1 component subunit alpha: Deide_03910; pyruvate dehydrogenase E1 component subunit beta: pdhB (Deide_03900); pyruvate dehydrogenase E1 component: aceE (Deide_03160); dihydrolipoyl dehydrogenase: Deide_20540, Deide_22710; pyruvate dehydrogenase E2 component (dihydrolipoyllysine-residue acetyltransferase): aceF (Deide_03170).
Pyruvate <=> (S)-Lactate. (S)-Lactate + NAD+ <=> Pyruvate + NADH + H+ (R00703, EC 1.1.1.27). Catalysed by L-lactate dehydrogenase: ldh (Deide_22290).
Pyruvate <=> L-Cysteine. L-Cysteine + H2O <=> Hydrogen sulfide + Pyruvate + Ammonia (R00782, EC 4.4.1.13). Catalysed by cysteine-S-conjugate beta-lyase: Deide_12920.
L-Cystine <=> Thiocysteine. L-Cystine + H2O <=> Pyruvate + Ammonia + Thiocysteine (R02408, EC 4.4.1.13). Catalysed by cysteine-S-conjugate beta-lyase: Deide_12920.
L-Cysteate <=> 3-Sulfopyruvate. L-Cysteate + 2-Oxoglutarate <=> 3-Sulfopyruvate + L-Glutamate (R02433, EC 2.6.1.1). Catalysed by aspartate aminotransferase: Deide_14530.
D-Alanine <=> D-Alanyl-D-alanine. ATP + 2 D-Alanine <=> ADP + Orthophosphate + D-Alanyl-D-alanine (R01150, EC 6.3.2.4). Catalysed by D-alanine-D-alanine ligase: Deide_19100.
Pyruvate <=> Mercaptopyruvate. Mercaptopyruvate + Thioredoxin <=> Hydrogen sulfide + Pyruvate + Thioredoxin disulfide (R03105, EC 2.8.1.2). Catalysed by thiosulfate/3-mercaptopyruvate sulfurtransferase: Deide_19340, Deide_22970, sseA (Deide_3p01250), Deide_3p01310.
D-Cysteine <=> Pyruvate. D-Cysteine + H2O <=> Hydrogen sulfide + Ammonia + Pyruvate (R01874, EC 4.4.1.15). Catalysed by D-cysteine desulfhydrase: dcyD (Deide_3p00380).
3-Sulfinylpyruvate <=> 3-Sulfino-L-alanine. 3-Sulfino-L-alanine + 2-Oxoglutarate <=> 3-Sulfinylpyruvate + L-Glutamate (R02619, EC 2.6.1.1). Catalysed by aspartate aminotransferase: Deide_14530.
L-Cysteine + [Enzyme]-cysteine <=> [Enzyme]-S-sulfanylcysteine. [Enzyme]-cysteine + L-Cysteine <=> [Enzyme]-S-sulfanylcysteine + L-Alanine (R07460, EC 2.8.1.7). Catalysed by cysteine desulfurase: iscS (Deide_06740).
Mercaptopyruvate <=> L-Cysteine. L-Cysteine + 2-Oxoglutarate <=> Mercaptopyruvate + Glutamate (R00896, EC 2.6.1.1). Catalysed by aspartate aminotransferase: Deide_14530.
Phosphoenolpyruvate <=> Pyruvate. Nucleoside triphosphate + Pyruvate <=> NDP + Phosphoenolpyruvate (R02320, EC 2.7.1.40). Catalysed by pyruvate kinase: pyk.
Oxaloacetate <=> L-Aspartate. L-Aspartate + H2O + Oxygen <=> Oxaloacetate + Ammonia + Hydrogen peroxide (R00357, EC 1.4.3.16). Catalysed by L-aspartate oxidase: Deide_13550.
2-Oxoglutarate <=> Succinyl-CoA. 2-Oxoglutarate + CoA + NAD+ <=> Succinyl-CoA + CO2 + NADH + H+ (R08549, EC 1.2.1.105). Catalysed by 2-oxoglutarate dehydrogenase E1 component: sucA; dihydrolipoyl dehydrogenase: Deide_20540, Deide_22710; 2-oxoglutarate dehydrogenase E2 component (dihydrolipoamide succinyltransferase): sucB.
D-Glutamate <=> D-Glutamine. D-Glutamine + H2O <=> D-Glutamate + Ammonia (R01579, EC 3.5.1.2). Catalysed by phosphoribosylformylglycinamidine synthase subunit PurQ / glutaminase: purQ.
Succinate semialdehyde <=> 2,4-Dihydroxyhept-2-enedioate. Succinate semialdehyde + Pyruvate <=> 2,4-Dihydroxyhept-2-enedioate (R01647, EC 4.1.2.52). Catalysed by 4-hydroxy-2-oxoheptanedioate aldolase: Deide_2p00030.
2-Hydroxy-6-oxoocta-2,4,7-trienoate <=> 3-Vinylcatechol. 3-Vinylcatechol + Oxygen <=> 2-Hydroxy-6-oxoocta-2,4,7-trienoate (R05404, EC 1.13.11.2). Catalysed by catechol 2,3-dioxygenase: Deide_17370.
2-Methylpropanoyl-CoA <=> 2-Methylprop-2-enoyl-CoA. 2-Methylpropanoyl-CoA + Acceptor <=> 2-Methylprop-2-enoyl-CoA + Reduced acceptor (R02661, EC 1.3.8.7). Catalysed by acyl-CoA dehydrogenase: Deide_10160, Deide_2p01990.
(S)-3-Hydroxyisobutyrate <=> (S)-Methylmalonate semialdehyde. (S)-3-Hydroxyisobutyrate + NAD+ <=> (S)-Methylmalonate semialdehyde + NADH + H+ (R05066, EC 1.1.1.31). Catalysed by 3-hydroxyisobutyrate dehydrogenase: Deide_10300.
(S)-Methylmalonate semialdehyde <=> Methylmalonate. (S)-Methylmalonate semialdehyde + NAD+ + H2O <=> Methylmalonate + NADH + H+ (R03869, EC 1.2.1.3). Catalysed by aldehyde dehydrogenase (NAD+): Deide_21140, Deide_2p00500.
2-Methylpropanoyl-CoA <=> [Dihydrolipoyllysine-residue (2-methylpropanoyl)transferase] S-(2-methylpropanoyl)dihydrolipoyllysine. 2-Methylpropanoyl-CoA + Enzyme N6-(dihydrolipoyl)lysine <=> CoA + [Dihydrolipoyllysine-residue (2-methylpropanoyl)transferase] S-(2-methylpropanoyl)dihydrolipoyllysine (R02662, EC 2.3.1.168). Catalysed by 2-oxoisovalerate dehydrogenase E2 component (dihydrolipoyl transacylase): Deide_23470.
2-Phenylacetamide <=> Phenylacetic acid. 2-Phenylacetamide + H2O <=> Phenylacetic acid + Ammonia (R02540, EC 3.5.1.4). Catalysed by amidase: Deide_11160, Deide_1p01540.
(S)-4-Hydroxymandelate <=> 4-Hydroxyphenylglyoxylate. (S)-4-Hydroxymandelate + Oxygen <=> 4-Hydroxyphenylglyoxylate + Hydrogen peroxide (R06633, EC 1.1.3.46). Catalysed by 4-hydroxymandelate oxidase: Deide_15560.
4-Hydroxyphenylacetate <=> 3,4-Dihydroxyphenylacetate. 4-Hydroxyphenylacetate + Oxygen + NADH + H+ <=> 3,4-Dihydroxyphenylacetate + NAD+ + H2O (R02698, EC 1.14.14.9). Catalysed by 4-hydroxyphenylacetate 3-monooxygenase: Deide_2p00060.
Mandelonitrile <=> Prunasin. Prunasin + H2O <=> Mandelonitrile + D-Glucose (R02558, EC 3.2.1.21). Catalysed by beta-glucosidase: Deide_00550.
Prunasin <=> Amygdalin. Prunasin + D-Glucose <=> Amygdalin + H2O (R02985, EC 3.2.1.21). Catalysed by beta-glucosidase: Deide_00550.
Quercetin <=> Isoquercitrin. Isoquercitrin + H2O <=> Quercetin + beta-D-Glucose (R13065, EC 3.2.1.21). Catalysed by beta-glucosidase: Deide_00550.
Itaconate <=> Itaconyl-CoA. ATP + Itaconate + CoA <=> ADP + Orthophosphate + Itaconyl-CoA (R02404, EC 6.2.1.5). Catalysed by succinyl-CoA synthetase alpha subunit: Deide_11700; succinyl-CoA synthetase beta subunit: Deide_11710.
Glycerone phosphate <=> Methylglyoxal. Glycerone phosphate <=> Methylglyoxal + Orthophosphate (R01016, EC 4.2.3.3). Catalysed by methylglyoxal synthase: mgsA (Deide_20080).
GTP <=> Guanosine 3'-diphosphate 5'-triphosphate. ATP + GTP <=> AMP + Guanosine 3'-diphosphate 5'-triphosphate (R00429, EC 2.7.6.5). Catalysed by GTP diphosphokinase / guanosine-3',5'-bis(diphosphate) 3'-diphosphatase: Deide_14760.
Guanosine 3'-diphosphate 5'-triphosphate <=> Guanosine 3',5'-bis(diphosphate). Guanosine 3'-diphosphate 5'-triphosphate + H2O <=> Guanosine 3',5'-bis(diphosphate) + Orthophosphate (R03409, EC 3.6.1.11, 3.6.1.40). Catalysed by exopolyphosphatase / guanosine-5'-triphosphate,3'-diphosphate pyrophosphatase: Deide_01820.
Guanosine 3',5'-bis(diphosphate) <=> GDP. Guanosine 3',5'-bis(diphosphate) + H2O <=> GDP + Diphosphate (R00336, EC 3.1.7.2). Catalysed by GTP diphosphokinase / guanosine-3',5'-bis(diphosphate) 3'-diphosphatase: Deide_14760.
GDP <=> GTP. GTP + Pyruvate <=> GDP + Phosphoenolpyruvate (R00430, EC 2.7.1.40). Catalysed by pyruvate kinase: pyk.
Guanine <=> GMP. GMP + Diphosphate <=> Guanine + 5-Phospho-alpha-D-ribose 1-diphosphate (R01229, EC 2.4.2.22, 2.4.2.8). Catalysed by hypoxanthine phosphoribosyltransferase: Deide_14150; xanthine phosphoribosyltransferase: xpt (Deide_04030).
Xanthine <=> Xanthosine 5'-phosphate. Xanthosine 5'-phosphate + Diphosphate <=> Xanthine + 5-Phospho-alpha-D-ribose 1-diphosphate (R02142, EC 2.4.2.22, 2.4.2.8). Catalysed by hypoxanthine phosphoribosyltransferase: Deide_14150; xanthine phosphoribosyltransferase: xpt.
Xanthosine 5'-phosphate <=> Xanthosine. Xanthosine 5'-phosphate + H2O <=> Xanthosine + Orthophosphate (R02719, EC 3.1.3.5). Catalysed by 5'-nucleotidase: Deide_13330, Deide_3p00480; 5'/3'-nucleotidase: surE; 5'-nucleotidase / UDP-sugar diphosphatase: Deide_2p00580.
Xanthosine <=> Xanthine. Xanthosine + Orthophosphate <=> Xanthine + alpha-D-Ribose 1-phosphate (R02297, EC 2.4.2.1). Catalysed by purine-nucleoside phosphorylase: Deide_09530.
dGTP <=> dGMP. dGTP + H2O <=> dGMP + Diphosphate (R01855, EC 3.6.1.-). Catalysed by XTP/dITP diphosphohydrolase: Deide_19360.
dGTP <=> Deoxyguanosine. dGTP + H2O <=> Deoxyguanosine + Triphosphate (R01856, EC 3.1.5.1). Catalysed by dGTPase: Deide_17690.
Deoxyguanosine <=> dGMP. dGMP + H2O <=> Deoxyguanosine + Orthophosphate (R01968, EC 3.1.3.5). Catalysed by 5'-nucleotidase: Deide_13330, Deide_3p00480; 5'/3'-nucleotidase: surE; 5'-nucleotidase / UDP-sugar diphosphatase: Deide_2p00580.
Deoxyguanosine <=> Guanine. Deoxyguanosine + Orthophosphate <=> Guanine + 2-Deoxy-D-ribose 1-phosphate (R01969, EC 2.4.2.1). Catalysed by purine-nucleoside phosphorylase: Deide_09530.
Dihydrofolate <=> Folate. Dihydrofolate + NAD+ <=> Folate + NADH + H+ (R02235, EC 1.5.1.3). Catalysed by dihydrofolate reductase: dfrA.
Folate <=> Tetrahydrofolate. Tetrahydrofolate + 2 NAD+ <=> Folate + 2 NADH + 2 H+ (R00937, EC 1.5.1.3). Catalysed by dihydrofolate reductase: dfrA.
Tetrahydrofolate <=> 10-Formyltetrahydrofolate. 10-Formyltetrahydrofolate + H2O <=> Formate + Tetrahydrofolate (R00944, EC 3.5.1.10). Catalysed by formyltetrahydrofolate deformylase: Deide_09620.
Folinic acid <=> 5,10-Methenyltetrahydrofolate. ATP + Folinic acid + H+ <=> ADP + Orthophosphate + 5,10-Methenyltetrahydrofolate (R02301, EC 6.3.3.2). Catalysed by 5-formyltetrahydrofolate cyclo-ligase: Deide_17890, Deide_21820.
Tetrahydrofolate <=> 10-Formyltetrahydrofolate. L-Methionyl-tRNA + 10-Formyltetrahydrofolate <=> Tetrahydrofolate + N-Formylmethionyl-tRNA (R03940, EC 2.1.2.9). Catalysed by methionyl-tRNA formyltransferase: fmt (Deide_23090).
Tetrahydrofolate <=> 5,10-Methenyltetrahydrofolate. 5'-Phosphoribosylglycinamide + 5,10-Methenyltetrahydrofolate + H2O <=> 5'-Phosphoribosyl-N-formylglycinamide + Tetrahydrofolate (R04326, EC 2.1.2.2). Catalysed by phosphoribosylglycinamide formyltransferase 1: Deide_16360.
Folate <=> Tetrahydrofolate. Tetrahydrofolate + 2 NADP+ <=> Folate + 2 NADPH + 2 H+ (R00940, EC 1.5.1.3). Catalysed by dihydrofolate reductase: dfrA.
Dihydrofolate <=> Folate. Dihydrofolate + NADP+ <=> Folate + NADPH + H+ (R02236, EC 1.5.1.3). Catalysed by dihydrofolate reductase: dfrA.
L-Methionine <=> Methanethiol. O-Acetyl-L-homoserine + Methanethiol <=> L-Methionine + Acetate (R00651, EC 2.5.1.49). Catalysed by O-acetylhomoserine (thiol)-lyase: Deide_16040, Deide_20800.
Thiosulfate <=> Sulfite. Thiosulfate + Cyanide ion <=> Sulfite + Thiocyanate (R01931, EC 2.8.1.1). Catalysed by thiosulfate/3-mercaptopyruvate sulfurtransferase: Deide_19340, Deide_22970, sseA, Deide_3p01310.
Adenosine <=> Adenine. Adenosine + Orthophosphate <=> Adenine + alpha-D-Ribose 1-phosphate (R01561, EC 2.4.2.1). Catalysed by purine-nucleoside phosphorylase: Deide_09530; purine-nucleoside/S-methyl-5'-thioadenosine phosphorylase / adenosine deaminase: Deide_19630.
3',5'-Cyclic AMP <=> AMP. 3',5'-Cyclic AMP + H2O <=> AMP (R00191, EC 3.1.4.53). Catalysed by 3',5'-cyclic-AMP phosphodiesterase: putative Metallophosphoesterase (Deide_17880).
dATP <=> dADP. dATP + Pyruvate <=> dADP + Phosphoenolpyruvate (R01138, EC 2.7.1.40). Catalysed by pyruvate kinase: pyk.
dADP <=> dAMP. ATP + dAMP <=> ADP + dADP (R01547, EC 2.7.4.3). Catalysed by adenylate kinase: adk.
dAMP <=> Deoxyadenosine. dAMP + H2O <=> Deoxyadenosine + Orthophosphate (R02088, EC 3.1.3.5). Catalysed by 5'-nucleotidase: Deide_13330, Deide_3p00480; 5'/3'-nucleotidase: surE; 5'-nucleotidase / UDP-sugar diphosphatase: Deide_2p00580.
Deoxyadenosine <=> Adenine. Deoxyadenosine + Orthophosphate <=> Adenine + 2-Deoxy-D-ribose 1-phosphate (R02557, EC 2.4.2.1). Catalysed by purine-nucleoside phosphorylase: Deide_09530.
dAMP <=> Deoxyadenosine. ATP + Deoxyadenosine <=> ADP + dAMP (R02089, EC 2.7.1.76). Catalysed by deoxyadenosine/deoxycytidine kinase: Deide_21570.
Dimethyl sulfone <=> Methanesulfonic acid. Dimethyl sulfone + 2 Reduced FMN + 2 Oxygen <=> Methanesulfonic acid + Formaldehyde + 2 FMN + 2 H2O (R10203, EC 1.14.14.35). Catalysed by dimethylsulfone monooxygenase: Deide_3p00350.
L-Methionine <=> Methanethiol. L-Methionine + H2O <=> Methanethiol + Ammonia + 2-Oxobutanoate (R00654, EC 4.4.1.11). Catalysed by methionine-gamma-lyase: Deide_21530.
Cob(I)yrinate a,c diamide <=> Adenosyl cobyrinate a,c diamide. Cob(I)yrinate a,c diamide + ATP <=> Adenosyl cobyrinate a,c diamide + Triphosphate (R05220, EC 2.5.1.17). Catalysed by cob(I)alamin adenosyltransferase: Deide_16970; cob(I)alamin adenosyltransferase: btuR.
Hypoxanthine <=> Adenine. Adenine + H2O <=> Hypoxanthine + Ammonia (R01244, EC 3.5.4.2). Catalysed by adenine deaminase: ade (Deide_04190).
Hypoxanthine <=> Deoxyinosine. Deoxyinosine + Orthophosphate <=> Hypoxanthine + 2-Deoxy-D-ribose 1-phosphate (R02748, EC 2.4.2.1). Catalysed by purine-nucleoside phosphorylase: Deide_09530.
IMP <=> Hypoxanthine. IMP + Diphosphate <=> Hypoxanthine + 5-Phospho-alpha-D-ribose 1-diphosphate (R01132, EC 2.4.2.8). Catalysed by hypoxanthine phosphoribosyltransferase: Deide_14150.
Dimethylallyl diphosphate <=> tRNA containing 6-isopentenyladenosine. Dimethylallyl diphosphate + tRNA adenine <=> Diphosphate + tRNA containing 6-isopentenyladenosine (R01122, EC 2.5.1.75). Catalysed by tRNA dimethylallyltransferase: Deide_11300.
3-Methyl-2-oxobutanoic acid <=> L-Valine. L-Valine + H2O + NAD+ <=> 3-Methyl-2-oxobutanoic acid + Ammonia + NADH + H+ (R01434, EC 1.4.1.9). Catalysed by leucine dehydrogenase: Deide_00380.
3-Methyl-2-oxobutanoic acid <=> [Dihydrolipoyllysine-residue (2-methylpropanoyl)transferase] S-(2-methylpropanoyl)dihydrolipoyllysine. 3-Methyl-2-oxobutanoic acid + Enzyme N6-(lipoyl)lysine <=> [Dihydrolipoyllysine-residue (2-methylpropanoyl)transferase] S-(2-methylpropanoyl)dihydrolipoyllysine + CO2 (R01701, EC 1.2.4.4). Catalysed by 2-oxoisovalerate dehydrogenase E1 component subunit alpha: Deide_23440; 2-oxoisovalerate dehydrogenase E1 component subunit beta: Deide_23450.
2-Oxobutanoate <=> 2-(alpha-Hydroxypropyl)thiamine diphosphate. 2-Oxobutanoate + Thiamin diphosphate <=> 2-(alpha-Hydroxypropyl)thiamine diphosphate + CO2 (R10996, EC 1.2.4.4). Catalysed by 2-oxoisovalerate dehydrogenase E1 component subunit alpha: Deide_23440; 2-oxoisovalerate dehydrogenase E1 component subunit beta: Deide_23450.
2-(alpha-Hydroxypropyl)thiamine diphosphate <=> Enzyme N6-(S-propyldihydrolipoyl)lysine. 2-(alpha-Hydroxypropyl)thiamine diphosphate + Enzyme N6-(lipoyl)lysine <=> Enzyme N6-(S-propyldihydrolipoyl)lysine + Thiamin diphosphate (R10997, EC 1.2.4.4). Catalysed by 2-oxoisovalerate dehydrogenase E1 component subunit alpha: Deide_23440; 2-oxoisovalerate dehydrogenase E1 component subunit beta: Deide_23450.
(S)-3-Methyl-2-oxopentanoic acid <=> L-Isoleucine. L-Isoleucine + NAD+ + H2O <=> (S)-3-Methyl-2-oxopentanoic acid + Ammonia + NADH + H+ (R02196, EC 1.4.1.9). Catalysed by leucine dehydrogenase: Deide_00380.
(S)-3-Methyl-2-oxopentanoic acid <=> [Dihydrolipoyllysine-residue (2-methylpropanoyl)transferase] S-(2-methylbutanoyl)dihydrolipoyllysine. (S)-3-Methyl-2-oxopentanoic acid + Enzyme N6-(lipoyl)lysine <=> [Dihydrolipoyllysine-residue (2-methylpropanoyl)transferase] S-(2-methylbutanoyl)dihydrolipoyllysine + CO2 (R04225, EC 1.2.4.4). Catalysed by 2-oxoisovalerate dehydrogenase E1 component subunit alpha: Deide_23440; 2-oxoisovalerate dehydrogenase E1 component subunit beta: Deide_23450.
(S)-2-Methylbutanoyl-CoA <=> [Dihydrolipoyllysine-residue (2-methylpropanoyl)transferase] S-(2-methylbutanoyl)dihydrolipoyllysine. (S)-2-Methylbutanoyl-CoA + Enzyme N6-(dihydrolipoyl)lysine <=> CoA + [Dihydrolipoyllysine-residue (2-methylpropanoyl)transferase] S-(2-methylbutanoyl)dihydrolipoyllysine (R03174, EC 2.3.1.168). Catalysed by 2-oxoisovalerate dehydrogenase E2 component (dihydrolipoyl transacylase): Deide_23470.
D-Fructose <=> D-Fructose 6-phosphate. ATP + D-Fructose <=> ADP + D-Fructose 6-phosphate (R00760, EC 2.7.1.4). Catalysed by fructokinase: Deide_08240.
D-Fructose 1-phosphate <=> Glycerone phosphate. D-Fructose 1-phosphate <=> Glycerone phosphate + D-Glyceraldehyde (R02568, EC 4.1.2.13). Catalysed by fructose-bisphosphate aldolase, class II: fba.
D-Fructose 1-phosphate <=> D-Fructose 1,6-bisphosphate. ATP + D-Fructose 1-phosphate <=> ADP + D-Fructose 1,6-bisphosphate (R13203, EC 2.7.1.56). Catalysed by 1-phosphofructokinase: Deide_20760.
D-Fructose <=> D-Fructose 1-phosphate. Protein N(pi)-phospho-L-histidine + D-Fructose <=> Protein histidine + D-Fructose 1-phosphate (R03232, EC 2.7.1.202). Catalysed by fructose PTS system EIIBC or EIIC component: putative fructose IIC component (Deide_20770).
alpha-D-Glucose <=> beta-D-Glucose (R01602, EC 5.1.3.3). Catalysed by aldose 1-epimerase: Deide_04840, galM.
beta-D-Glucose <=> beta-D-Glucose 6-phosphate. ATP + beta-D-Glucose <=> ADP + beta-D-Glucose 6-phosphate (R01600, EC 2.7.1.2). Catalysed by glucokinase: Deide_01030.
beta-D-Glucose <=> beta-D-Glucose 6-phosphate. Polyphosphate + beta-D-Glucose <=> Polyphosphate + beta-D-Glucose 6-phosphate (R02187, EC 2.7.1.63). Catalysed by polyphosphate glucokinase: ppgK.
alpha-D-Glucose <=> Dextrin. Dextrin + H2O <=> D-Glucose + Dextrin (R01791, EC 3.2.1.10). Catalysed by oligo-1,6-glucosidase: Deide_01900, Deide_2p01730.
CTP <=> CMP. CTP + H2O <=> CMP + Diphosphate (R00515, EC 3.6.1.-). Catalysed by nucleoside triphosphate pyrophosphatase: Deide_10880.
CMP <=> Cytidine. CMP + H2O <=> Cytidine + Orthophosphate (R00511, EC 3.1.3.5). Catalysed by 5'-nucleotidase: Deide_13330, Deide_3p00480; 5'/3'-nucleotidase: surE; 5'-nucleotidase / UDP-sugar diphosphatase: Deide_2p00580.
Cytidine <=> Uridine. Cytidine + H2O <=> Uridine + Ammonia (R01878, EC 3.5.4.5). Catalysed by cytidine deaminase: Deide_11961.
Uracil <=> Pseudouridine 5'-phosphate. Uracil + D-Ribose 5-phosphate <=> Pseudouridine 5'-phosphate + H2O (R01055, EC 4.2.1.70). Catalysed by pseudouridylate synthase: Deide_20040.
Cytidine <=> Cytosine. Cytidine + Orthophosphate <=> Cytosine + alpha-D-Ribose 1-phosphate (R02296, EC 2.4.2.2). Catalysed by pyrimidine-nucleoside phosphorylase: Deide_01070.
CMP <=> Cytidine. ATP + Cytidine <=> ADP + CMP (R00513, EC 2.7.1.48). Catalysed by uridine kinase: Deide_00390.
CMP <=> Cytidine. UTP + Cytidine <=> UDP + CMP (R00516). Catalysed by uridine kinase: Deide_00390.
CMP <=> Cytidine. GTP + Cytidine <=> GDP + CMP (R00517, EC 2.7.1.48). Catalysed by uridine kinase: Deide_00390.
CMP <=> Cytidine. dATP + Cytidine <=> dADP + CMP (R01548). Catalysed by uridine kinase: Deide_00390.
CMP <=> Cytidine. dGTP + Cytidine <=> dGDP + CMP (R02091). Catalysed by uridine kinase: Deide_00390.
CMP <=> Cytidine. dCTP + Cytidine <=> dCDP + CMP (R02371). Catalysed by uridine kinase: Deide_00390.
CMP <=> Cytidine. dUTP + Cytidine <=> dUDP + CMP (R02372). Catalysed by uridine kinase: Deide_00390.
CDP <=> CMP. ATP + CMP <=> ADP + CDP (R00512, EC 2.7.4.25). Catalysed by CMP/dCMP kinase: cmk (Deide_22220).
dCTP <=> dUTP. dCTP + H2O <=> dUTP + Ammonia (R02325, EC 3.5.4.13). Catalysed by dCTP deaminase: dcd (Deide_16640).
dUDP <=> dUMP. ATP + dUMP <=> ADP + dUDP (R02098, EC 2.7.4.9). Catalysed by dTMP kinase: tmk.
dUMP <=> dCMP. dCMP + H2O <=> dUMP + Ammonia (R01663, EC 3.5.4.12). Catalysed by dCMP deaminase: Deide_23030.
L-Lysine <=> (3S)-3,6-Diaminohexanoate (R00461, EC 5.4.3.2). Catalysed by lysine 2,3-aminomutase: Deide_09030.
L-Pipecolate <=> Delta1-Piperideine-2-carboxylate. L-Pipecolate + NAD+ <=> Delta1-Piperideine-2-carboxylate + NADH + H+ (R02201, EC 1.5.1.1). Catalysed by 1-piperideine-2-carboxylate/1-pyrroline-2-carboxylate reductase [NAD(P)H]: Deide_3p02181.
L-Serine <=> Dehydroalanine. L-Serine <=> Dehydroalanine + H2O (R00590, EC 4.3.1.17). Catalysed by L-serine dehydratase: Deide_15210, Deide_15252.
L-Serine <=> 5,10-Methylenetetrahydromethanopterin. L-Serine + 5,6,7,8-Tetrahydromethanopterin <=> 5,10-Methylenetetrahydromethanopterin + Glycine + H2O (R09099, EC 2.1.2.1). Catalysed by glycine hydroxymethyltransferase: glyA.
Chitobiose <=> N-Acetyl-D-glucosamine. Chitobiose + H2O <=> 2 N-Acetyl-D-glucosamine (R00022, EC 3.2.1.52). Catalysed by beta-N-acetylhexosaminidase: Deide_10280; hexosaminidase: Deide_10260.
Uroporphyrinogen I <=> Coproporphyrinogen I. Uroporphyrinogen I <=> Coproporphyrinogen I + 4 CO2 (R04972, EC 4.1.1.37). Catalysed by uroporphyrinogen decarboxylase: hemE.
Protoporphyrin <=> Magnesium protoporphyrin. ATP + Protoporphyrin + Magnesium cation + H2O <=> ADP + Orthophosphate + Magnesium protoporphyrin + 2 H+ (R03877, EC 6.6.1.1). Catalysed by magnesium chelatase subunit D: chlD (Deide_2p01680); magnesium chelatase subunit I: Deide_04080.
Heme <=> Heme O. Heme + H2O + trans,trans-Farnesyl diphosphate <=> Heme O + Diphosphate (R07411, EC 2.5.1.141). Catalysed by heme o synthase: ctaB (Deide_18310).
Heme O <=> Heme A. Heme O + H2O + 2 Acceptor <=> Heme A + 2 Reduced acceptor (R07412, EC 1.17.99.9). Catalysed by heme a synthase: Deide_18300.
L-Proline <=> 1-Pyrroline-2-carboxylate. L-Proline + NAD+ <=> 1-Pyrroline-2-carboxylate + NADH + H+ (R01246, EC 1.5.1.1). Catalysed by 1-piperideine-2-carboxylate/1-pyrroline-2-carboxylate reductase [NAD(P)H]: Deide_3p02181.
L-Proline <=> 1-Pyrroline-2-carboxylate. L-Proline + NADP+ <=> 1-Pyrroline-2-carboxylate + NADPH + H+ (R01249, EC 1.5.1.1). Catalysed by 1-piperideine-2-carboxylate/1-pyrroline-2-carboxylate reductase [NAD(P)H]: Deide_3p02181.
Hydroxyproline <=> L-1-Pyrroline-3-hydroxy-5-carboxylate. Hydroxyproline + NAD+ <=> L-1-Pyrroline-3-hydroxy-5-carboxylate + NADH + H+ (R03291, EC 1.5.1.2). Catalysed by pyrroline-5-carboxylate reductase: Deide_13780.
